Thermotoga maritima MSB8 (gregmedlock/community_modeling): Cysteine Metabolism
Organism: Thermotoga maritima MSB8
6 reactions and 6 genes.

1. 3-Mercaptolactate:NAD+ oxidoreductase irreversible, EC 1.1.1.27
   H+ + Mercaptopyruvate + NADH => Mercplac c + NAD+  (cytosol)
   Genes: TM1867

2. Serine O-acetyltransferase, EC 2.3.1.30
   Acetyl-CoA + L-Serine <=> O-Acetyl-L-serine + CoA  (cytosol)
   Genes: TM0666

3. Cysteine synthase, EC 2.5.1.47, 2.5.1.65
   O-Acetyl-L-serine + Hydrogen sulfide => Acetate + L-Cysteine + H+  (cytosol)
   Genes: TM0665 or TM0882

4. 3-sulfino-alanine transaminase (irreversible), EC 2.6.1.1
   3-Sulfino-L-alanine + 2-Oxoglutarate + H+ => 3snpyr c + L-Glutamate  (cytosol)
   Genes: TM1698 or TM1255

5. Cysteine transaminase irreversible
   L-Glutamate + Mercaptopyruvate => 2-Oxoglutarate + L-Cysteine  (cytosol)
   Genes: TM1698 or TM1255

6. L-Cysteate:2-oxoglutarate aminotransferase, EC 2.6.1.1
   L-Cysteate + 2-Oxoglutarate <=> 3spyr c + L-Glutamate  (cytosol)
   Genes: TM1698 or TM1255